Published model STM_v1_0: Folate Metabolism
Organism: Salmonella enterica subsp. enterica serovar Typhimurium str. LT2
7 reactions and 8 genes.
The model file names no subsystems; reactions are grouped by the subsystem or pathway that their identifiers have in BiGG, VMH, KEGG or MetaCyc, so a group may be only a fragment of its pathway.

- Dihydroneopterin → 6-hydroxymethyl-dihydropterin + Glycolaldehyde in the cytosol. dihydroneopterin aldolase, encoded by folB [STM3206].
- Glycolaldehyde + H2O + Nicotinamide-adenine-dinucleotide → Glycolate + 2 H + Nicotinamide-adenine-dinucleotide--reduced in the cytosol. Glycolaldehyde dehydrogenase (EC 1.2.1.21), no gene assigned.
- 2 H + 5-10-Methylenetetrahydrofolate + Nicotinamide-adenine-dinucleotide--reduced → 5-Methyltetrahydrofolate + Nicotinamide-adenine-dinucleotide in the cytosol. 5 10 methylenetetrahydrofolate reductase NADH (EC 1.5.1.20), encoded by metF [STM4105].
- Glycine + Nicotinamide-adenine-dinucleotide + 5-6-7-8-Tetrahydrofolate → CO2 + 5-10-Methylenetetrahydrofolate + Nicotinamide-adenine-dinucleotide--reduced + Ammonium in the cytosol. Glycine Cleavage System (EC 1.4.4.2, 1.8.1.4, 2.1.2.10), encoded by gcvH [STM3054] and gcvP [STM3053] and gcvT [STM3055] and lpdA [STM0154].
- 5-10-Methylenetetrahydrofolate + Nicotinamide-adenine-dinucleotide-phosphate ⇌ 5-10-Methenyltetrahydrofolate + Nicotinamide-adenine-dinucleotide-phosphate--reduced in the cytosol. methylenetetrahydrofolate dehydrogenase NADP (EC 1.5.1.5), encoded by folD [STM0542].
- H2O + 5-10-Methenyltetrahydrofolate ⇌ 10-Formyltetrahydrofolate + H in the cytosol. methenyltetrahydrofolate cyclohydrolase (EC 1.5.1.15, 3.5.4.9), encoded by folD [STM0542].
- 10-Formyltetrahydrofolate + H2O → Formate + H + 5-6-7-8-Tetrahydrofolate in the cytosol. formyltetrahydrofolate deformylase (EC 3.5.1.10), encoded by purU [STM1756].